Smeli (uditakankananonononono/mega27-02-virtual-cell), a genome-scale metabolic model of Sinorhizobium meliloti 1021: subsystems with one or two reactions
The model file names no subsystems; reactions are grouped by the subsystem or pathway that their identifiers have in BiGG, VMH, KEGG or MetaCyc, so a group may be only a fragment of its pathway.

Alternate Carbon and Nitrogen source, Hydroxy proline metabolism
- Cis 4 Hydroxy D proline + 2 Ferricytochrome c C42H52FeN8O6S2 -> 1 pyrroline 4 hydroxy 2 carboxylate + 2 Ferrocytochrome c C42H53FeN8O6S2 + H+ in the cytosol. Cis 4 hydroxy D proline oxidase, encoded by SMc03265.
- 1 pyrroline 4 hydroxy 2 carboxylate + H2O + H+ -> 2 5 Dioxopentanoate + Ammonium in the cytosol. 1 Pyrroline 4 hydroxy 2 carboxylate aminohydrolase  decyclizing, encoded by SM_b20259.

Pantothenate and CoA biosynthesis
- 2-Dehydropantoate <-> 3-Methyl-2-oxobutanoate + Formaldehyde in the cytosol. 2-dehydropantoate formaldehyde-lyase (3-methyl-2-oxobutanoate-forming) (EC 2.1.2.11, 4.1.2.12), encoded by SMc01881.
- H+ + N-Pantothenoylcysteine <-> CO2 + Pantetheine in the cytosol. PNCDC_1, no gene assigned.

Alanine, aspartate and glutamate metabolism
- 2-Oxoglutarate + Beta-Alanine <-> L-Glutamate + Malonate semialdehyde in the cytosol. 3-Aminopropanoate 2-oxoglutarate aminotransferase, encoded by SMc02413.

Benzoate degradation
- CoA + 3-Oxoadipyl-CoA -> Acetyl-CoA + Succinyl-CoA in the cytosol. 3-oxoadipyl-CoA thiolase (EC 2.3.1.16, 2.3.1.174), encoded by SM_b20589.
- 4-Carboxymuconolactone + H+ -> 5-Oxo-4,5-dihydrofuran-2-acetate + CO2 in the cytosol. 4 carboxymuconolactone decarboxylase (EC 4.1.1.44), encoded by SMa0316 or SMa0559.

Urea cycle and metabolism of amino groups
- 4-Aminobutanal + H2O + NADP+ <-> 4-Aminobutanoate + 2 H+ + NADPH in the cytosol. 4-Aminobutyraldehyde:NAD+ oxidoreductase (EC 1.2.1.3), encoded by SMa0796 or SMc01588 or SMc01971 or SMc02689.

Aromatic Acid Breakdown
- 4-Hydroxyphenylacetaldehyde + H2O + NAD+ <-> 4-Hydroxyphenylacetate + 2 H+ + NADH in the cytosol. Aldehyde dehydrogenase  4 hydroxyphenylacetaldehyde  NAD (EC 1.2.1.53), encoded by SMa1415.
- 5-Carboxy-2-oxohept-3-enedioate + H+ -> 2-Hydroxyhepta-2-4-dienedioate + CO2 in the cytosol. OPET decarboxylase, encoded by SM_b21112.

Cofactor and Prosthetic Group Biosynthesis, Thiamine Metabolism
- 4-Hydroxy-benzyl alcohol + NAD+ <-> 4-Hydroxybenzaldehyde + H+ + NADH in the cytosol. 4 hydroxy benzyl alcohol dehydrogenase, no gene assigned.

Glycolysis/Gluconeogensis/Butanoate metabolism
- H+ + Pyruvate + Thiamine diphosphate -> 2-(alpha-Hydroxyethyl)thiamine diphosphate + CO2 in the cytosol. Acetolactate synthase (step 1), no gene assigned.

Alternate Carbon, Butanediol Metabolism
- R Acetoin + CoA + NAD+ -> Acetaldehyde + Acetyl-CoA + H+ + NADH in the cytosol. Acetoin dehydrogenase, encoded by SM_b21143 or SMa0792 or (SMa0636 and SMc00969).

Pyruvate Met
- Acetyl phosphate + H2O -> Acetate + H+ + Phosphate in the cytosol. Acylphosphatase (2) (EC 3.6.1.7), encoded by SM_b20590.

Vitamins & Cofactor Biosynthesis
- Adenosyl cobinamide + H2O <-> Adenosyl-cobyric acid + 1-Aminopropan-2-ol in the cytosol. MNXR85327 (EC 3.5.1.90), no gene assigned.

Coenzymes and prosthetic groups
- 5-amino-1-(5-phospho-D-ribosyl)imidazole + H2O -> 4-Amino-5-hydroxymethyl-2-methylpyrimidine + Glycolaldehyde + 0.5 O2 + Phosphate in the cytosol. 4 amino 5 hydroxymethyl 2 methylpyrimidine synthetase, encoded by SM_b20615 or SMa1188.

Purine metabolism (De novo)
- 5-amino-1-(5-phospho-D-ribosyl)imidazole + ATP + CO2 + H2O -> 5-amino-1-(5-phospho-D-ribosyl)imidazole-4-carboxylate + ADP + 2 H+ + Phosphate in the cytosol. Phosphoribosylaminoimidazole carboxylase  ATP dependent, encoded by SMc04001 and SMc04002.
- ATP + Glycine + 5-Phospho-beta-D-ribosylamine <-> ADP + N1-(5-Phospho-D-ribosyl)glycinamide + H+ + Phosphate in the cytosol. Phosphoribosylamine---glycine ligase (EC 6.3.4.13), encoded by SMc00993.

IMP Biosynthesis
- 5-amino-1-(5-phospho-D-ribosyl)imidazole + CO2 <-> 5-amino-1-(5-phospho-D-ribosyl)imidazole-4-carboxylate + H+ in the cytosol. Phosphoribosylaminoimidazole carboxylase (EC 4.1.1.21), encoded by SMa2402.

Stickland Reaction
- 2-Oxoglutarate + D-Alanine <-> D-Glutamate + Pyruvate in the cytosol. D-alanine transaminase (EC 2.6.1.21), encoded by SMc01047 or SMc02164.
- (S)-3-Methyl-2-oxopentanoate + CoA + 4 H+ + NAD+ -> CO2 + 2-methylbutanoyl-CoA + NADH in the cytosol. OIVD2E, no gene assigned.

1 2 Propanediol Catabolism
- H+ + NADH + Propanal <-> NAD+ + 1-Propanol in the cytosol. Alcohol dehydrogenase Propanal (EC 1.1.1.1, 1.1.1.2, 1.1.1.202, 1.1.1.21, 1.1.1.51), encoded by SMc01582.

Ubiquinone Biosynthesis
- 2-Demethylmenaquinone 8 + S-Adenosyl-L-methionine + H+ -> S-Adenosyl-L-homocysteine + Menaquinol 8 in the cytosol. S-adenosylmethione:2-demthylmenaquinone methyltransferase (menaquinone 8), encoded by SMc01155.

beta-Alanine metabolism
- L-Carnosine + H2O -> Beta-Alanine + L-Histidine in the cytosol. Nalpha-(beta-alanyl)-L-histidine hydrolase IR, encoded by SM_b21042 or SMa0095 or SMc02852.
- Beta-Alanine + Pyruvate <-> L-Alanine + Malonate semialdehyde in the cytosol. B alanine pyruvate aminotransferase (EC 2.6.1.18), encoded by SMc01534.

Cofactor and Prosthetic Group Biosynthesis, Pantothenate and CoA Biosynthesis
- ATP + H+ + Pantetheine 4'-phosphate -> Dephospho-CoA + Diphosphate in the cytosol. ATP:pantetheine-4'-phosphate adenylyltransferase (EC 2.7.7.3), encoded by SMc01209.

Urea cycle/amino group metabolism
- L-Arginine + H2O -> Ornithine + Urea in the cytosol. Arginase (EC 3.5.3.1), encoded by SMa1711.

Nicotinate and nicotinamide metabolism
- L-Aspartate + NAD+ -> 2 H+ + Iminoaspartate + NADH in the cytosol. L-aspartate oxidase (EC 1.4.1.21), encoded by SMc02599.
- H+ + Nicotinate + 5-Phospho-alpha-D-ribose 1-diphosphate <-> Nicotinate D-ribonucleotide + Diphosphate in the cytosol. NAPRTase (rev) (EC 2.4.2.11), encoded by SMc02276.

arsenate detoxification II
- Arsenate + Reduced thioredoxin + 2 H+ -> Arsenite + H2O + Oxidized thioredoxin in the cytosol. Arsenate reductase (thioredoxin) (EC 1.20.4.1, 1.20.4.4), encoded by SMc02309.

ROS Detoxification
- 2 Hydrogen peroxide -> 2 H2O + O2 in the cytosol. Catalase (EC 1.11.1.21, 1.11.1.6), encoded by SM_b20007 or SMa2379 or SMc00819.
- 2 H+ + 2 Superoxide anion -> Hydrogen peroxide + O2 in the cytosol. Superoxide dismutase (EC 1.15.1.1), encoded by SMc00043 or SMc02597.

Cellulose Metabolism
- Cellobiose + Phosphate <-> D-Glucose 1-phosphate + D-Glucose in the cytosol. Cellobiose phosphorylase (EC 2.4.1.20), encoded by SMc04382.

Other function
- Choline + FAD -> Betaine aldehyde + FADH2 in the cytosol. Choline dehydrogenase  FAD dependent (EC 1.1.99.1), encoded by SMc01582.

Oxidoreduction of electron transfer metabolites
- Carbon monoxide + Oxidized ferredoxin + H2O -> CO2 + Reduced ferredoxin + 2 H+ in the cytosol. CO2FO, encoded by SM_b20046.
- H+ + NADPH + Succinyl-CoA <-> CoA + NADP+ + Succinic semialdehyde in the cytosol. Succinyl-coA reductase (NADPH) (EC 1.2.1.76), encoded by SMc02780.

Carbon metabolism
- Carbon monoxide + 2 Oxidized ferredoxin + H2O <-> CO2 + 2 Reduced ferredoxin + 2 H+ in the cytosol. MNXR26399, encoded by SMc03101 and SMc03102 and SMc03103.

Galactose metabolism
- CTP + D-Tagatose 6-phosphate -> CDP + H+ + D-Tagatose 1,6-biphosphate in the cytosol. CT6PT, no gene assigned.
- Beta D-Galactose -> D-Galactose in the cytosol. Aldose 1-epimerase (galactose) (EC 5.1.3.3), encoded by SMc03798.

Sulfite metabolism
- Hydrogen cyanide + Thiosulfate -> H+ + Sulfite + Thiocyanate in the cytosol. Cyanide sulfurtransferase (EC 2.8.1.1), encoded by SM_b21549 or SMc01172.

Folate biosynthesis
- Dihydroneopterin -> 2 Amino 4 hydroxy 6 hydroxymethyl 7 8 dihydropteridine + Glycolaldehyde in the cytosol. Dihydroneopterin aldolase, encoded by SMc00465.
- Folate + 2 H+ + 2 NADPH -> 2 NADP+ + 5,6,7,8-Tetrahydrofolate in the cytosol. 5,6,7,8-Tetrahydrofolate:NADP+ oxidoreductase (EC 1.5.1.3), no gene assigned.

Phenylacetyl-CoA pathway
- 1,2-Dihydroxy-1,2-dihydrophenylacetyl-CoA + CoA + 2 H2O -> (3S)-3-Hydroxyadipyl-CoA + Acetyl-CoA + Hydrogen + H+ in the cytosol. 1,2-Dihydroxy-1,2-dihydrophenylacetyl-CoA Hydratase/Isomerase/Ketothiolase complex, encoded by SM_b20589 and SM_b21633 and SM_b21635.
- (3S)-3-Hydroxyadipyl-CoA -> Hydrogen + 3-Oxoadipyl-CoA in the cytosol. 3-hydroxyadipyl-CoA dehydrogenase, encoded by SMc01806.

Riboflavin metabolism
- GTP + 3 H2O -> 2 5 Diamino 6 hydroxy 4 5 phosphoribosylamino pyrimidine + Formate + 2 H+ + Diphosphate in the cytosol. GTP cyclohydrolase II, encoded by SMc00008.
- 2 5 Diamino 6 hydroxy 4 5 phosphoribosylamino pyrimidine + H2O + H+ -> 5-Amino-6-(5'-phosphoribosylamino)uracil + Ammonium in the cytosol. Diaminohydroxyphosphoribosylaminopyrimidine deaminase, no gene assigned.

Pyrimidine metabolism (De novo)
- N-Carbamoyl-L-aspartate + H+ <-> (S)-Dihydroorotate + H2O in the cytosol. DHR_1, encoded by SM_b21283.

Inositol Metabolism
- D-2,3-Diketo 4-deoxy-epi-inositol + H2O -> 2-Deoxy-5-keto-D-gluconic acid + H+ in the cytosol. D-2,3-Diketo 4-deoxy-epi-inositol dehydratase (EC 3.7.1), encoded by SMc00432 and SMc01166.

Methionine Salvage
- 2,3-diketo-5-methylthio-1-phosphopentane + H2O -> 1,2-Dihydroxy-5-(methylthio)pent-1-en-3-one + Phosphate in the cytosol. Enolase-phosphatase E1 (EC 3.1.3.77), no gene assigned.

Methane metabolism
- Formate + NAD+ -> CO2 + NADH in the cytosol. Formate dehydrogenase (EC 1.2.1.2), encoded by SMa0478 or SMa1844 or SMc03085 or (SMc00609 and SMc03085) or (SMa0002 and SMa0005 and SMa0007 and SMa0009) or (SMc02524 and SMc02525 and SMc03086 and SMc04444).

Cholesterol metabolism
- Farnesyl diphosphate + Isopentenyl diphosphate -> Geranylgeranyl diphosphate + Diphosphate in the cytosol. Farnesyltranstransferase (EC 2.5.1.29), encoded by SMc03884.

Vitamin B12 and protoheme metabolism
- Adenosyl cobinamide + GTP <-> Adenosyl cobinamide phosphate + GDP + H+ in the cytosol. GDOCBIK, no gene assigned.

Membrane Metabolism
- 5 L Glutamyl L alanine -> 5-Oxoproline + L-Alanine in the cytosol. GGLUCT2, no gene assigned.

Putative Transporters
- D-Glucarate [extracellular space] + H+ [extracellular space] -> D-Glucarate [cytosol] + H+ [cytosol]. D-glucarate transport via proton symport, reversible, no gene assigned.

Photorespiration/Glyoxylate Degredation
- Glyoxylate + H+ + NADH + Ammonium -> Glycine + H2O + NAD+ in the cytosol. Gylcine dehydrogenase (deamidating), encoded by SMc01169.
- H+ + Oxalate -> CO2 + Formate in the cytosol. Oxalate decarboxylase (EC 4.1.1.2), encoded by SMc02042.

Calvin cycle/Pentose phosphate pathway
- (R)-S-Lactoylglutathione <-> Reduced glutathione + Methylglyoxal in the cytosol. Glyoxalase I; Ni-dependent (EC 4.4.1.5), encoded by SMc00290.
- D-Fructose 6-phosphate + Phosphate -> Acetyl phosphate + D-Erythrose 4-phosphate + H2O in the cytosol. Phosphoketolase (fructose-6-phosphate utilizing), encoded by SMc04146.

Inorganic polyphosphates metabolism
- H2O + Diphosphate -> 2 Phosphate + H+ in the cytosol. Inorganic diphosphatase, encoded by SMc03239.

Fatty acid elongation
- Acetyl-CoA + 20 H+ + 7 Malonyl CoA + 14 NADPH -> 7 CO2 + 8 CoA + 6 H2O + Hexadecanoate (n-C16:0) + 14 NADP+ in the cytosol. B-ketoacyl synthetase (palmitate, n-C16:0) (EC 2.3.1.41, 2.3.1.85), encoded by SMa0853 or (SMa0854 and SMc00571 and SMc00574) or (SMa0854 and SMc00005 and SMc00571 and SMc00574).

Channel-type facilitator
- H+ [extracellular space] + Potassium [cytosol] -> H+ [cytosol] + Potassium [extracellular space]. Potassium transport out via proton antiport, encoded by SMc00051 or SMc00052 or SMc00053 or SMc00054 or SMc00056 or SMc00057.
- Zinc [extracellular space] -> Zinc [cytosol]. Cation Diffusion Facilitator (Cdf) Tcdb:2.A.4.2.3, encoded by SMc00799.

L-alpha-aminoadipic acid (L-AAA) biosynthesis
- 2-Oxoglutarate + L-Lysine <-> L 2 Aminoadipate 6 semialdehyde + L-Glutamate in the cytosol. R00457, no gene assigned.

Alternate Carbon
- D-Mannose <-> D-Glucose in the cytosol. Manose epimerase, encoded by SMa0058.

Cofactor and Prosthetic Group Biosynthesis, Terpenoid backbone biosynthesis
- 2-C-methyl-D-erythritol 4-phosphate + CTP + H+ -> 4-(cytidine 5'-diphospho)-2-C-methyl-D-erythritol + Diphosphate in the cytosol. 2-C-methyl-D-erythritol 4-phosphate cytidylyltransferase, no gene assigned.

Cysteine and methionine metabolism
- L-Methionine <-> D-Methionine in the cytosol. METRR, encoded by SM_b21134.

Mannitol Metabolism
- D-Mannitol + NAD+ -> D-Fructose + H+ + NADH in the cytosol. Mannitol dehydrogenase (fructose) (EC 1.1.1.11, 1.1.1.67), encoded by SMc01214.
- D-Mannitol + NAD+ <-> H+ + D-Mannose + NADH in the cytosol. Mannitol dehydrogenase (EC 1.1.1.255), encoded by SMc01214.

Respiratory chain
- 3 H+ [cytosol] + Menaquinone 6 [cytosol] + NADPH [cytosol] -> 2 H+ [extracellular space] + Menaquinol 6 [cytosol] + NADP+ [cytosol]. NDH 1, encoded by SMa1532 and SMc01924.

Biomass and maintenance functions
- ATP + H2O -> ADP + H+ + Phosphate in the cytosol. Nucleoside-triphosphatase (ATP) (EC 3.6.1.15, 3.6.1.3, 3.6.1.5, 3.6.1.8, 3.6.3.1, 3.6.3.10, 3.6.3.11, 3.6.3.12, 3.6.3.14, 3.6.3.15, 3.6.3.16, 3.6.3.17, 3.6.3.18, 3.6.3.19, 3.6.3.2, 3.6.3.20, 3.6.3.21, 3.6.3.22, 3.6.3.23, 3.6.3.24, 3.6.3.25, 3.6.3.26, 3.6.3.27, 3.6.3.28, 3.6.3.29, 3.6.3.3, 3.6.3.30, 3.6.3.31, 3.6.3.32, 3.6.3.33, 3.6.3.34, 3.6.3.35, 3.6.3.36, 3.6.3.37, 3.6.3.38, 3.6.3.39, 3.6.3.4, 3.6.3.40, 3.6.3.41, 3.6.3.42, 3.6.3.43, 3.6.3.44, 3.6.3.46, 3.6.3.47, 3.6.3.48, 3.6.3.49, 3.6.3.5, 3.6.3.50, 3.6.3.51, 3.6.3.52, 3.6.3.53, 3.6.3.54, 3.6.3.6, 3.6.3.7, 3.6.3.8, 3.6.3.9, 3.6.4.1, 3.6.4.10, 3.6.4.11, 3.6.4.12, 3.6.4.13, 3.6.4.2, 3.6.4.3, 3.6.4.4, 3.6.4.5, 3.6.4.6, 3.6.4.7, 3.6.4.8, 3.6.4.9), encoded by SMc02857.
- ATP + H2O -> ADP + H+ + Phosphate in the cytosol. ATP maintenance requirement (EC 3.6.1.15, 3.6.1.3, 3.6.1.5), no gene assigned.

Glutathione metabolism
- 5-Oxoproline + ATP + 2 H2O -> ADP + L-Glutamate + H+ + Phosphate in the cytosol. 5-Oxoproline amidohydrolase (ATP-hydrolysing) (ir) (EC 3.5.2.9), encoded by SM_b20023 or SM_b20406 or SM_b20407.

D-Arginine and D-ornithine metabolism
- Ornithine -> D-Ornithine in the cytosol. ORNR, encoded by SM_b21134.

ORN transport
- ATP [cytosol] + H2O [cytosol] + Ornithine [extracellular space] -> ADP [cytosol] + H+ [cytosol] + Ornithine [cytosol] + Phosphate [cytosol]. Ornithine transport via ABC system (EC 3.6.3.21), encoded by SM_b21135.

Gluconeogenesis
- H+ + Lipoamide + Pyruvate -> S-Acetyldihydrolipoamide + CO2 in the cytosol. Pyruvate dehydrogenase (lipoamide) (EC 1.2.4.1), encoded by SM_b21143.

Translation
- Alpha-D-Ribose 5-phosphate + Uracil -> H2O + Pseudouridine 5 phosphate in the cytosol. Pseudouridylate synthase, encoded by SMc00647.

Vitamin B6 metabolism
- O2 + Pyridoxine -> Hydrogen peroxide + Pyridoxal in the cytosol. Pyridoxine oxidase (EC 1.1.3.12, 1.4.3.5), encoded by SMc00069.
- H+ + NADPH + Pyridoxal -> NADP+ + Pyridoxine in the cytosol. Pyridoxine:NADP+ 4-oxidoreductase (EC 1.1.1.65), encoded by SMa0563.

Pyridoxine Metabolism
- 2 Hydrogen peroxide + Pyridoxamine -> 2 H2O + Ammonium + 0.5 O2 + Pyridoxal in the cytosol. Pyridoxal oxidase (EC 1.4.3.5), encoded by SMc00069.

Raffinose Metabolism
- H2O + Raffinose -> D-Fructose + Melibiose in the cytosol. Raffinose hydrolyzing enzyme (EC 3.2.1.26), no gene assigned.

PEP-dependent transporter
- Phosphoenolpyruvate [cytosol] + D-Sorbitol [extracellular space] -> Pyruvate [cytosol] + D-Sorbitol 6-phosphate [cytosol]. D-sorbitol transport via PEP:Pyr PTS, encoded by SMc02437 or (SMc02437 and SMc02754).
- H2O [cytosol] + Phosphoenolpyruvate [cytosol] + UDP-N-acetyl-3-O-(1-carboxyvinyl)-D-glucosamine [extracellular space] -> 3 H+ [cytosol] + Phosphate [cytosol] + Pyruvate [cytosol] + UDP-N-acetyl-3-O-(1-carboxyvinyl)-D-glucosamine [cytosol]. UACCpts, no gene assigned.

Thiamine metabolism
- L-Cysteine + 1-deoxy-D-xylulose + Oxidized ferredoxin + L-Tyrosine -> 4-Hydroxy-benzyl alcohol + 4-Methyl-5-(2-hydroxyethyl)-thiazole + CO2 + Reduced ferredoxin + H2O + 2 H+ + Ammonium + Pyruvate in the cytosol. Thiazole synthesis from xylulose, encoded by SM_b20616.
- ATP + Thiamin -> AMP + H+ + Thiamine diphosphate in the cytosol. Thiamine diphosphokinase (EC 2.7.6.2), encoded by SMc03867.

Aminosugar metabolism
- H2O + UDP-N-acetyl-D-glucosamine <-> N-Acetyl-D-mannosamine + H+ + UDP in the cytosol. UDP-N-acetyl-D-glucosamine 2-epimerase (Hydrolysis) (EC 3.2.1.183, 5.1.3.14, 5.1.3.7), encoded by SMc02172.
- UDP-N-acetyl-D-glucosamine <-> UDP-N-acetyl-D-galactosamine in the cytosol. UDP-N-acetylglucosamine 4-epimerase (EC 5.1.3.2, 5.1.3.7), encoded by SMc03963.

Cell Wall/Membrane/Envelope Metabolism
- N-Acetyl-D-glucosamine 1-phosphate + UTP + H+ -> Diphosphate + UDP-N-acetyl-D-glucosamine in the cytosol. UDP-N-acetylglucosamine diphosphorylase, encoded by SMc00232.

UREA CYCLE
- H2O + 2 H+ + Urea -> CO2 + 2 Ammonium in the cytosol. Urease (EC 3.5.1.5), encoded by SMc01941 or (SMc01830 and SMc01831) or (SMc01837 and SMc01939) or (SMc01837 and SMc01939 and SMc01941) or (SMc01830 and SMc01831 and SMc01832 and SMc01837 and SMc01939 and SMc01941).